One subsystem of 626932.0 (lanl/friendlyNets), a genome-scale metabolic model of Alistipes indistinctus: 7 reactions and 5 genes.
The model file names no subsystems; reactions are grouped by the subsystem or pathway that their identifiers have in BiGG, VMH, KEGG or MetaCyc, so a group may be only a fragment of its pathway.

- NADP + 5-10-Methylenetetrahydrofolate <=> 5-10-Methenyltetrahydrofolate + NADPH in the cytosol. 5,10-methylenetetrahydrofolate:NADP+ oxidoreductase (EC 1.5.1.5), encoded by BCG54430.1.
- H2O + 5-10-Methenyltetrahydrofolate <=> H+ + 10-Formyltetrahydrofolate in the cytosol. 5,10-Methenyltetrahydrofolate 5-hydrolase(decyclizing) (EC 3.5.4.9), encoded by BCG54430.1.
- N-Formyl-GAR + 2 H+ + Tetrahydrofolate <=> GAR + H2O + 5-10-Methenyltetrahydrofolate in the cytosol. rxn03005 (EC 2.1.2.2), encoded by BCG53813.1.
- H2O + 5-10-Methenyltetrahydrofolate <=> H+ + 5-Formyltetrahydrofolate in the cytosol. S-Aminomethyldihydrolipoylprotein:(6S)-tetrahydrofolate aminomethyltransferase (ammonia-forming) (EC 2.1.2.10), encoded by BCG55146.1.
- 5-Formyltetrahydrofolate + ATP => ADP + Phosphate + 5-10-Methenyltetrahydrofolate in the cytosol. 5-Formyltetrahydrofolate cyclo-ligase (ADP-forming) (EC 6.3.3.2), encoded by BCG54067.1.
- NADP + Tetrahydrofolate <=> NADPH + H+ + Dihydrofolate in the cytosol. 5,6,7,8-Tetrahydrofolate:NADP+ oxidoreductase (EC 1.5.1.3), encoded by BCG53489.1.
- Dihydrofolate + NADP <=> Folate + NADPH + H+ in the cytosol. Dihydrofolate:NADP+ oxidoreductase (EC 1.5.1.3), encoded by BCG53489.1.

Genes: BCG54430.1, BCG54067.1, BCG53813.1, BCG55146.1, BCG53489.1

Subsystem: One carbon pool by folate